One subsystem of 2015_04_14_model (marichards/methanococcus), a genome-scale metabolic model of an organism or community that the file does not name: 3 reactions and 1 gene.
The model file names no subsystems; reactions are grouped by the subsystem or pathway that their identifiers have in BiGG, VMH, KEGG or MetaCyc, so a group may be only a fragment of its pathway.

reaction | equation | compartment | EC | gene rule | PMID
5,6,7,8-Tetrahydrofolate:NADP+ oxidoreductase | H + NADPH + Dihydrofolate -> NADP + Tetrahydrofolate | cytosol | 1.5.1.3 | - | -
5-methyltetrahydrofolate:NAD+ oxidoreductase | H + NADH + 5-10-Methylenetetrahydrofolate -> NAD + 5-Methyltetrahydrofolate | cytosol | 1.5.1.20 | mmp0981 | -
dihydrofolate reductase | 2 H + 2 NADPH + Folate -> 2 NADP + Tetrahydrofolate | cytosol | 1.5.1.3 | - | -

Subsystem: One carbon pool by folate